Generated by homology with MetaCyc database (JunGeng/Microbiota-D3): methylaspartate cycle
Organism: an organism or community that the file does not name
4 reactions and 6 genes.

1. fumarase;fumarate hydratase;fumarase C;fumarase A;fumarase B, EC 4.2.1.2
   (S)-malate <=> fumarate + H2O  (system)
   Genes: WP_012738294.1
   Rhea 12463; KEGG R01082

2. citrate synthase, EC 2.3.3.16, 2.3.3.1
   acetyl-CoA + oxaloacetate + H2O => citrate + CoA + H+  (system)
   Genes: WP_041687900.1 or WP_041689004.1 or WP_041689145.1
   Rhea 16846; KEGG R00351

3. isocitrate dehydrogenase;NADP-dependent isocitrate dehydrogenase;NADP+-dependent isocitrate dehydrogenase, EC 1.1.1.42
   NADP+ + D-threo-isocitrate <=> 2-oxoglutarate + CO2 + NADPH  (system)
   Genes: WP_012739507.1
   Rhea 19632; KEGG R00267

4. propionyl-CoA carboxylase;propionyl CoA carboxylase, EC 6.4.1.3
   ATP + hydrogencarbonate + propanoyl-CoA <=> ADP + (S)-methylmalonyl-CoA + H+ + phosphate  (system)
   Genes: WP_041688071.1
   Rhea 23723; KEGG R01859

Genes: WP_012738294.1, WP_041687900.1, WP_041689004.1, WP_041689145.1, WP_012739507.1, WP_041688071.1